Transport, Inner Membrane in an organism or community that the file does not name (part 1 of 2)
Subsystem of SRR9206466.asm1 (Gibbons-Lab/2021_microbiome_course_data), a genome-scale metabolic model of an organism or community that the file does not name. It holds 190 reactions and 61 genes.
The model file names no subsystems; reactions are grouped by the subsystem or pathway that their identifiers have in BiGG, VMH, KEGG or MetaCyc, so a group may be only a fragment of its pathway.

reaction | equation | compartment | EC | gene rule | PMID
1,2 diacylglycerol transport via flipping (periplasm to cytoplasm, n-C14:0) | 1,2-Diacyl-sn-glycerol (ditetradecanoyl, n-C14:0) [periplasm] -> 1,2-Diacyl-sn-glycerol (ditetradecanoyl, n-C14:0) [cytosol] | several | - | - | -
1,2 diacylglycerol transport via flipping (periplasm to cytoplasm, n-C16:0) | 1,2-Diacyl-sn-glycerol (dihexadecanoyl, n-C16:0) [periplasm] -> 1,2-Diacyl-sn-glycerol (dihexadecanoyl, n-C16:0) [cytosol] | several | - | - | -
1,2 diacylglycerol transport via flipping (periplasm to cytoplasm, n-C18:0) | 1,2-Diacyl-sn-glycerol (dioctadecanoyl, n-C18:0) [periplasm] -> 1,2-Diacyl-sn-glycerol (dioctadecanoyl, n-C18:0) [cytosol] | several | - | - | -
1,2 diacylglycerol transport via flipping (periplasm to cytoplasm, n-C18:1) | 1,2-Diacyl-sn-glycerol (dioctadec-11-enoyl, n-C18:1) [periplasm] -> 1,2-Diacyl-sn-glycerol (dioctadec-11-enoyl, n-C18:1) [cytosol] | several | - | - | -
(R)-Propane-1,2-diol facilitated transport (periplasm) | (R)-Propane-1,2-diol [periplasm] <-> (R)-Propane-1,2-diol [cytosol] | several | - | k141_1380_1 | -
(S)-Propane-1,2-diol facilitated transport (periplasm) | (S)-Propane-1,2-diol [periplasm] <-> (S)-Propane-1,2-diol [cytosol] | several | - | k141_1380_1 | -
1,4-alpha-D-glucan transport via ABC system (periplasm) | 1,4-alpha-D-glucan [periplasm] + ATP [cytosol] + H2O [cytosol] -> 1,4-alpha-D-glucan [cytosol] + ADP [cytosol] + H+ [cytosol] + Phosphate [cytosol] | several | - | - | -
2 5 diketo D gluconate transport via proton symport  reversible  periplasm | 2,5-diketo-D-gluconate [periplasm] + H+ [periplasm] -> 2,5-diketo-D-gluconate [cytosol] + H+ [cytosol] | several | - | - | -
2-Acyl-sn-glycero-3-phosphatidate (n-C14:1) transporter via facilitated diffusion (periplasm) | 2-tetradec-7-enoyl-sn-glycerol 3-phosphate [periplasm] -> 2-tetradec-7-enoyl-sn-glycerol 3-phosphate [cytosol] | several | - | - | -
2-Acyl-sn-glycero-3-phosphatidate (n-C16:1) transporter via facilitated diffusion (periplasm) | 2-hexadec-9-enoyl-sn-glycerol 3-phosphate [periplasm] -> 2-hexadec-9-enoyl-sn-glycerol 3-phosphate [cytosol] | several | - | - | -
2-Acyl-sn-glycero-3-phosphoethanolamine (n-C12:0) transporter via facilitated diffusion (periplasm) | 2-Acyl-sn-glycero-3-phosphoethanolamine (n-C12:0) [periplasm] -> 2-Acyl-sn-glycero-3-phosphoethanolamine (n-C12:0) [cytosol] | several | - | - | -
2-Acyl-sn-glycero-3-phosphoethanolamine (n-C14:0) transporter via facilitated diffusion (periplasm) | 2-Acyl-sn-glycero-3-phosphoethanolamine (n-C14:0) [periplasm] -> 2-Acyl-sn-glycero-3-phosphoethanolamine (n-C14:0) [cytosol] | several | - | - | -
2-Acyl-sn-glycero-3-phosphoethanolamine (n-C14:1) transporter via facilitated diffusion (periplasm) | 2-Acyl-sn-glycero-3-phosphoethanolamine (n-C14:1) [periplasm] -> 2-Acyl-sn-glycero-3-phosphoethanolamine (n-C14:1) [cytosol] | several | - | - | -
2-Acyl-sn-glycero-3-phosphoethanolamine (n-C16:0) transporter via facilitated diffusion (periplasm) | 2-Acyl-sn-glycero-3-phosphoethanolamine (n-C16:0) [periplasm] -> 2-Acyl-sn-glycero-3-phosphoethanolamine (n-C16:0) [cytosol] | several | - | k141_1144_311 | -
2-Acyl-sn-glycero-3-phosphoethanolamine (n-C16:1) transporter via facilitated diffusion (periplasm) | 2-Acyl-sn-glycero-3-phosphoethanolamine (n-C16:1) [periplasm] -> 2-Acyl-sn-glycero-3-phosphoethanolamine (n-C16:1) [cytosol] | several | - | k141_1144_311 | -
2-Acyl-sn-glycero-3-phosphoethanolamine (n-C18:0) transporter via facilitated diffusion (periplasm) | 2-Acyl-sn-glycero-3-phosphoethanolamine (n-C18:0) [periplasm] -> 2-Acyl-sn-glycero-3-phosphoethanolamine (n-C18:0) [cytosol] | several | - | k141_1144_311 | -
2-Acyl-sn-glycero-3-phosphoethanolamine (n-C18:1) transporter via facilitated diffusion (periplasm) | 2-Acyl-sn-glycero-3-phosphoethanolamine (n-C18:1) [periplasm] -> 2-Acyl-sn-glycero-3-phosphoethanolamine (n-C18:1) [cytosol] | several | - | k141_1144_311 | -
2-Acyl-sn-glycero-3-phosphoglycerol (n-C12:0) transporter via facilitated diffusion (periplasm) | 2-Acyl-sn-glycero-3-phosphoglycerol (n-C12:0) [periplasm] -> 2-Acyl-sn-glycero-3-phosphoglycerol (n-C12:0) [cytosol] | several | - | - | -
2-Acyl-sn-glycero-3-phosphoglycerol (n-C14:0) transporter via facilitated diffusion (periplasm) | 2-Acyl-sn-glycero-3-phosphoglycerol (n-C14:0) [periplasm] -> 2-Acyl-sn-glycero-3-phosphoglycerol (n-C14:0) [cytosol] | several | - | - | -
2-Acyl-sn-glycero-3-phosphoglycerol (n-C14:1) transporter via facilitated diffusion (periplasm) | 2-Acyl-sn-glycero-3-phosphoglycerol (n-C14:1) [periplasm] -> 2-Acyl-sn-glycero-3-phosphoglycerol (n-C14:1) [cytosol] | several | - | - | -
2-Acyl-sn-glycero-3-phosphoglycerol (n-C16:0) transporter via facilitated diffusion (periplasm) | 2-Acyl-sn-glycero-3-phosphoglycerol (n-C16:0) [periplasm] -> 2-Acyl-sn-glycero-3-phosphoglycerol (n-C16:0) [cytosol] | several | - | k141_1144_311 | -
2-Acyl-sn-glycero-3-phosphoglycerol (n-C16:1) transporter via facilitated diffusion (periplasm) | 2-Acyl-sn-glycero-3-phosphoglycerol (n-C16:1) [periplasm] -> 2-Acyl-sn-glycero-3-phosphoglycerol (n-C16:1) [cytosol] | several | - | k141_1144_311 | -
2-Acyl-sn-glycero-3-phosphoglycerol (n-C18:0) transporter via facilitated diffusion (periplasm) | 2-Acyl-sn-glycero-3-phosphoglycerol (n-C18:0) [periplasm] -> 2-Acyl-sn-glycero-3-phosphoglycerol (n-C18:0) [cytosol] | several | - | k141_1144_311 | -
2-Acyl-sn-glycero-3-phosphoglycerol (n-C18:1) transporter via facilitated diffusion (periplasm) | 2-Acyl-sn-glycero-3-phosphoglycerol (n-C18:1) [periplasm] -> 2-Acyl-sn-glycero-3-phosphoglycerol (n-C18:1) [cytosol] | several | - | k141_1144_311 | -
D Glycerate 2 phosphate phosphate antiporter periplasm | D-Glycerate 2-phosphate [periplasm] + Phosphate [cytosol] -> D-Glycerate 2-phosphate [cytosol] + Phosphate [periplasm] | several | - | k141_1125_117 | -
3 Phospho D glycerate phosphate antiporter periplasm | 3-Phospho-D-glycerate [periplasm] + Phosphate [cytosol] -> 3-Phospho-D-glycerate [cytosol] + Phosphate [periplasm] | several | - | k141_1125_117 | -
4 Oxopentanoate transport via Na symport | 4 Oxopentanoate [periplasm] + Sodium [periplasm] -> 4 Oxopentanoate [cytosol] + Sodium [cytosol] | several | - | - | -
Acetaldehyde reversible transport (periplasm) | Acetaldehyde [periplasm] <-> Acetaldehyde [cytosol] | several | - | none (spontaneous) | -
Adenosine transport in via proton symport (periplasm) | Adenosine [periplasm] + H+ [periplasm] -> Adenosine [cytosol] + H+ [cytosol] | several | - | k141_223_32 | -
D-alanyl-D-alanine (DalaDala) transport via ABC system (periplasm) | D-Alanyl-D-alanine [periplasm] + ATP [cytosol] + H2O [cytosol] -> ADP [cytosol] + D-Alanyl-D-alanine [cytosol] + H+ [cytosol] + Phosphate [cytosol] | several | - | k141_959_129 | -
L-alanine transport via ABC system (periplasm) | L-Alanine [periplasm] + ATP [cytosol] + H2O [cytosol] -> ADP [cytosol] + L-Alanine [cytosol] + H+ [cytosol] + Phosphate [cytosol] | several | - | k141_306_19 or (k141_1177_109 and k141_306_19) or (k141_1201_3 and k141_306_19) | -
L-alanine transport in via sodium symport (periplasm) | L-Alanine [periplasm] + Sodium [periplasm] -> L-Alanine [cytosol] + Sodium [cytosol] | several | - | k141_951_210 | -
Ampicilin transport  periplasm | Ampicillin [periplasm] -> Ampicillin [cytosol] | several | - | - | -
L-arginine transport via ABC system (periplasm) | L-Arginine [periplasm] + ATP [cytosol] + H2O [cytosol] -> ADP [cytosol] + L-Arginine [cytosol] + H+ [cytosol] + Phosphate [cytosol] | several | 3.6.3.21 | k141_959_182 | -
L-aspartate transport via ABC system (periplasm) | L-Aspartate [periplasm] + ATP [cytosol] + H2O [cytosol] -> ADP [cytosol] + L-Aspartate [cytosol] + H+ [cytosol] + Phosphate [cytosol] | several | 3.6.3.21 | k141_1243_34 or k141_510_2 or k141_959_182 | -
L-aspartate uptake via facillitated diffusion | L-Aspartate [periplasm] <-> L-Aspartate [cytosol] | several | - | k141_1125_53 | -
Calcium transport via ABC system (periplasm) | ATP [cytosol] + Calcium [periplasm] + H2O [cytosol] -> ADP [cytosol] + Calcium [cytosol] + H+ [cytosol] + Phosphate [cytosol] | several | 3.6.3.8 | k141_1172_12 | -
Cadmium (Cd+2) transport out via proton antiport (periplasm) | Cadmium [cytosol] + H+ [periplasm] + Potassium [periplasm] -> Cadmium [periplasm] + H+ [cytosol] + Potassium [cytosol] | several | - | k141_959_71 or k141_992_243 or (k141_1144_21 and k141_959_71) or (k141_1144_21 and k141_992_243) | -
L-Cysteinylglycine (Cys-Gly) transport via ABC system (periplasm) | ATP [cytosol] + Cys Gly [periplasm] + H2O [cytosol] -> ADP [cytosol] + Cys Gly [cytosol] + H+ [cytosol] + Phosphate [cytosol] | several | - | k141_959_129 | -
Choline transport via ABC system (periplasm) | ATP [cytosol] + Choline [periplasm] + H2O [cytosol] -> ADP [cytosol] + Choline [cytosol] + H+ [cytosol] + Phosphate [cytosol] | several | - | k141_1144_393 or k141_1243_34 | -
Chloramphenicol transport via diffusion  periplasm to cytosol | Chloramphenicol [periplasm] -> Chloramphenicol [cytosol] | several | - | - | -
CO2 transporter via diffusion (periplasm) | CO2 [periplasm] <-> CO2 [cytosol] | several | - | none (spontaneous) | -
Cobalt transport out via proton antiporter (periplasm) | Co2+ [cytosol] + H+ [periplasm] + Potassium [periplasm] -> Co2+ [periplasm] + H+ [cytosol] + Potassium [cytosol] | several | - | k141_959_71 or k141_992_243 or (k141_1144_21 and k141_959_71) or (k141_1144_21 and k141_992_243) | -
L-carnitine transport via ABC system (periplasm) | ATP [cytosol] + L-Carnitine [periplasm] + H2O [cytosol] -> ADP [cytosol] + L-Carnitine [cytosol] + H+ [cytosol] + Phosphate [cytosol] | several | - | k141_1004_16 or k141_1144_393 | -
Copper transport via ABC system (periplasm) | ATP [cytosol] + Copper [periplasm] + H2O [cytosol] -> ADP [cytosol] + Copper [cytosol] + H+ [cytosol] + Phosphate [cytosol] | several | 3.6.3.4 | k141_1204_1 or (k141_1177_146 and k141_1177_86) | -
Cytidine transport in via proton symport (periplasm) | Cytidine [periplasm] + H+ [periplasm] -> Cytidine [cytosol] + H+ [cytosol] | several | - | k141_223_32 | -
Deoxyadenosine transport in via proton symport (periplasm) | Deoxyadenosine [periplasm] + H+ [periplasm] -> Deoxyadenosine [cytosol] + H+ [cytosol] | several | - | k141_223_32 | -
D-alanine transport via ABC peptide transporter | D-Alanine [periplasm] + ATP [cytosol] + H2O [cytosol] -> ADP [cytosol] + D-Alanine [cytosol] + H+ [cytosol] + Phosphate [cytosol] | several | - | k141_1125_125 and k141_306_19 | -
Deoxycytidine transport in via proton symport (periplasm) | Deoxycytidine [periplasm] + H+ [periplasm] -> Deoxycytidine [cytosol] + H+ [cytosol] | several | - | k141_223_32 | -
Deoxyguanosine transport in via proton symport (periplasm) | Deoxyguanosine [periplasm] + H+ [periplasm] -> Deoxyguanosine [cytosol] + H+ [cytosol] | several | - | k141_223_32 | -
Deoxyinosine transport in via proton symport (periplasm) | Deoxyinosine [periplasm] + H+ [periplasm] -> Deoxyinosine [cytosol] + H+ [cytosol] | several | - | k141_223_32 | -
Deoxyuridine transport in via proton symport (periplasm) | Deoxyuridine [periplasm] + H+ [periplasm] -> Deoxyuridine [cytosol] + H+ [cytosol] | several | - | k141_223_32 | -
Ethanol reversible transport via diffusion (periplasm) | Ethanol [periplasm] <-> Ethanol [cytosol] | several | - | none (spontaneous) | -
Fructose-6-phosphate transport via phosphate antiport (periplasm) | D-Fructose 6-phosphate [periplasm] + 2 Phosphate [cytosol] -> D-Fructose 6-phosphate [cytosol] + 2 Phosphate [periplasm] | several | - | k141_1125_117 | -
Fatty-acid--CoA ligase (pentanoate / valerate transport via vectoral Co-A coupling) | ATP [cytosol] + CoA [cytosol] + H+ [periplasm] + Pentanoate [periplasm] -> AMP [cytosol] + H+ [cytosol] + Diphosphate [cytosol] + Pentanoyl-CoA [cytosol] | several | - | k141_1172_53 or k141_923_74 | -
Formaldehyde transport via diffusion (periplasm) | Formaldehyde [periplasm] <-> Formaldehyde [cytosol] | several | - | none (spontaneous) | -
Iron (III) transport via ABC system (GTP) (periplasm) | Iron (Fe3+) [periplasm] + GTP [cytosol] + H2O [cytosol] -> Iron (Fe3+) [cytosol] + GDP [cytosol] + H+ [cytosol] + Phosphate [cytosol] | several | - | k141_1243_44 | -
Enterochelin transport2 via ABC system periplasm | ATP [cytosol] + Enterochelin [cytosol] + H2O [cytosol] -> ADP [cytosol] + Enterochelin [periplasm] + H+ [cytosol] + Phosphate [cytosol] | several | - | k141_1125_200 | -
Fumarate transport via diffusion in (periplasm) | Fumarate [periplasm] <-> Fumarate [cytosol] | several | - | k141_1125_53 | -
Glucose-6-phosphate transport via phosphate antiport (periplasm) | D-Glucose 6-phosphate [periplasm] + 2 Phosphate [cytosol] -> D-Glucose 6-phosphate [cytosol] + 2 Phosphate [periplasm] | several | - | k141_1125_117 | -
D-galactose transport in via proton symport (periplasm) | D-Galactose [periplasm] + H+ [periplasm] -> D-Galactose [cytosol] + H+ [cytosol] | several | - | k141_951_238 | -
D-Glucosamine 6-phosphate transport via phosphate antiport (periplasm) | D-Glucosamine 6-phosphate [periplasm] + 2 Phosphate [cytosol] -> D-Glucosamine 6-phosphate [cytosol] + 2 Phosphate [periplasm] | several | - | k141_1125_117 | -
D-glucuronate transport via proton symport, reversible (periplasm) | D-Glucuronate [periplasm] + H+ [periplasm] -> D-Glucuronate [cytosol] + H+ [cytosol] | several | - | k141_1144_293 | -
D-glucose transport in via proton symport (periplasm) | D-Glucose [periplasm] + H+ [periplasm] -> D-Glucose [cytosol] + H+ [cytosol] | several | - | k141_951_238 | -
L-glutamine transport via ABC system (periplasm) | ATP [cytosol] + L-Glutamine [periplasm] + H2O [cytosol] -> ADP [cytosol] + L-Glutamine [cytosol] + H+ [cytosol] + Phosphate [cytosol] | several | 3.6.3.21 | k141_1243_34 or k141_959_182 | -
L-glutamate transport via ABC system (periplasm) | ATP [cytosol] + L-Glutamate [periplasm] + H2O [cytosol] -> ADP [cytosol] + L-Glutamate [cytosol] + H+ [cytosol] + Phosphate [cytosol] | several | 3.6.3.21 | k141_1243_34 or k141_510_2 or k141_959_182 | -
Glyceraldehyde facilitated diffusion (periplasm) | D-Glyceraldehyde [periplasm] <-> D-Glyceraldehyde [cytosol] | several | - | k141_1380_1 | -
Glycerol-3-phosphate : phosphate antiporter (periplasm) | Glycerol 3-phosphate [periplasm] + Phosphate [cytosol] -> Glycerol 3-phosphate [cytosol] + Phosphate [periplasm] | several | - | k141_1125_117 | -
Glycerol transport via channel (periplasm) | Glycerol [cytosol] <-> Glycerol [periplasm] | several | - | k141_1380_1 (can also be spontaneous) | -
Guanosine transport in via proton symport (periplasm) | Guanosine [periplasm] + H+ [periplasm] -> Guanosine [cytosol] + H+ [cytosol] | several | - | k141_223_32 | -
Glutathione export via ABC system (cytoplasm to periplasm) | ATP [cytosol] + Reduced glutathione [cytosol] + H2O [cytosol] -> ADP [cytosol] + Reduced glutathione [periplasm] + H+ [cytosol] + Phosphate [cytosol] | several | - | k141_1046_5 or k141_1125_200 or k141_1155_1 or (k141_1155_1 and k141_1155_3) | -
H2O transport via diffusion (periplasm) | H2O [periplasm] <-> H2O [cytosol] | several | - | k141_1380_1 (can also be spontaneous) | -
Hydrogen transport diffusion (periplasm) | Hydrogen [periplasm] <-> Hydrogen [cytosol] | several | - | none (spontaneous) | -
Mercury  Hg2  transport via diffusion  periplasm to cytoplasm | Mercury charged 2 [periplasm] -> Mercury charged 2 [cytosol] | several | - | - | -
L-histidine transport via ABC system (periplasm) | ATP [cytosol] + H2O [cytosol] + L-Histidine [periplasm] -> ADP [cytosol] + H+ [cytosol] + L-Histidine [cytosol] + Phosphate [cytosol] | several | 3.6.3.21 | k141_306_19 or k141_959_182 | -
H+/K+ gastric/non-gastric P-ATPase and ABC ATPase (periplasm) | ATP [cytosol] + H2O [cytosol] + Potassium [periplasm] -> ADP [cytosol] + H+ [periplasm] + Potassium [cytosol] + Phosphate [cytosol] | several | 3.6.3.10, 3.6.3.12 | k141_951_244 and k141_951_245 and k141_951_246 | -
L-isoleucine transport via ABC system (periplasm) | ATP [cytosol] + H2O [cytosol] + L-Isoleucine [periplasm] -> ADP [cytosol] + H+ [cytosol] + L-Isoleucine [cytosol] + Phosphate [cytosol] | several | - | k141_306_19 or k141_959_182 or (k141_1125_125 and k141_306_19) or (k141_1177_109 and k141_1201_2) or (k141_1177_109 and k141_306_19) or (k141_1201_3 and k141_306_19) | -
Indole transport via proton symport, irreversible (periplasm) | H+ [periplasm] + Indole [periplasm] -> H+ [cytosol] + Indole [cytosol] | several | - | k141_1177_169 or k141_1243_47 or (k141_1177_169 and k141_959_71) or (k141_1243_47 and k141_959_71) | -
Inosine transport in via proton symport (periplasm) | H+ [periplasm] + Inosine [periplasm] -> H+ [cytosol] + Inosine [cytosol] | several | - | k141_223_32 | -
Lactose transport via proton aniport (periplasm) | H+ [periplasm] + Lactose [cytosol] -> H+ [cytosol] + Lactose [periplasm] | several | - | k141_959_174 | -
L-leucine transport via ABC system (periplasm) | ATP [cytosol] + H2O [cytosol] + L-Leucine [periplasm] -> ADP [cytosol] + H+ [cytosol] + L-Leucine [cytosol] + Phosphate [cytosol] | several | - | k141_306_19 or k141_959_182 or (k141_1125_125 and k141_306_19) or (k141_1177_109 and k141_1201_2) or (k141_1177_109 and k141_306_19) or (k141_1201_3 and k141_306_19) | -
L-lysine transport via ABC system (periplasm) | ATP [cytosol] + H2O [cytosol] + L-Lysine [periplasm] -> ADP [cytosol] + H+ [cytosol] + L-Lysine [cytosol] + Phosphate [cytosol] | several | 3.6.3.21 | k141_959_182 | -
L-Lyxose transport via proton symport (periplasm) | H+ [periplasm] + L-Lyxose [periplasm] -> H+ [cytosol] + L-Lyxose [cytosol] | several | - | k141_1144_256 | -
Maltohexaose transport via ABC system (periplasm) | ATP [cytosol] + H2O [cytosol] + Maltohexaose [periplasm] -> ADP [cytosol] + H+ [cytosol] + Maltohexaose [cytosol] + Phosphate [cytosol] | several | - | - | -
Mannose-6-phosphate transport via phosphate antiport (periplasm) | D-Mannose 6-phosphate [periplasm] + 2 Phosphate [cytosol] -> D-Mannose 6-phosphate [cytosol] + 2 Phosphate [periplasm] | several | - | k141_1125_117 | -
Methanol reversible transport via diffusion (periplasm) | Methanol [periplasm] <-> Methanol [cytosol] | several | - | none (spontaneous) | -
1-O-methyl-Beta-D-glucuronate transport via proton symport (periplasm) | H+ [periplasm] + 1-O-methyl-Beta-D-glucuronate [periplasm] -> H+ [cytosol] + 1-O-methyl-Beta-D-glucuronate [cytosol] | several | - | k141_865_1 | -
L-methionine transport via ABC system (periplasm) | ATP [cytosol] + H2O [cytosol] + L-Methionine [periplasm] -> ADP [cytosol] + H+ [cytosol] + L-Methionine [cytosol] + Phosphate [cytosol] | several | - | k141_1144_461 or k141_959_182 or k141_992_203 | -
Magnesium transport in via proton symport (periplasm) | H+ [periplasm] + Magnesium [periplasm] -> H+ [cytosol] + Magnesium [cytosol] | several | - | k141_1144_436 | -
Manganese (Mn+2) transport in via proton symport (periplasm) | H+ [periplasm] + Manganese [periplasm] -> H+ [cytosol] + Manganese [cytosol] | several | - | k141_1125_17 or k141_1177_86 | -
Passive diffusion | M-Xylene [periplasm] <-> M-Xylene [cytosol] | several | - | - | -
Ammonia transport out via proton antiport | H+ [periplasm] + Ammonium [cytosol] -> H+ [cytosol] + Ammonium [periplasm] | several | - | k141_874_14 | -
Nickel transport out via antiport (periplasm) | H+ [periplasm] + Potassium [periplasm] + Nickel [cytosol] -> H+ [cytosol] + Potassium [cytosol] + Nickel [periplasm] | several | - | k141_959_71 or k141_992_243 or (k141_1144_21 and k141_959_71) or (k141_1144_21 and k141_992_243) | -
NMN permease (periplasm) | NMN [periplasm] -> NMN [cytosol] | several | - | k141_1125_55 | -
Phosphatidate transport via ABC system (n-C12:0, periplasm) | ATP [cytosol] + H2O [cytosol] + 1,2-didodecanoyl-sn-glycerol 3-phosphate [cytosol] -> ADP [cytosol] + H+ [cytosol] + 1,2-didodecanoyl-sn-glycerol 3-phosphate [periplasm] + Phosphate [cytosol] | several | - | k141_1125_200 | -
Phosphatidate transport via ABC system (n-C14:0, periplasm) | ATP [cytosol] + H2O [cytosol] + 1,2-ditetradecanoyl-sn-glycerol 3-phosphate [cytosol] -> ADP [cytosol] + H+ [cytosol] + 1,2-ditetradecanoyl-sn-glycerol 3-phosphate [periplasm] + Phosphate [cytosol] | several | - | k141_1125_200 | -
Phosphatidate transport via ABC system (n-C14:1, periplasm) | ATP [cytosol] + H2O [cytosol] + 1,2-ditetradec-7-enoyl-sn-glycerol 3-phosphate [cytosol] -> ADP [cytosol] + H+ [cytosol] + 1,2-ditetradec-7-enoyl-sn-glycerol 3-phosphate [periplasm] + Phosphate [cytosol] | several | - | k141_1125_200 | -
Phosphatidate transport via ABC system (n-C16:0, periplasm) | ATP [cytosol] + H2O [cytosol] + 1,2-dihexadecanoyl-sn-glycerol 3-phosphate [cytosol] -> ADP [cytosol] + H+ [cytosol] + 1,2-dihexadecanoyl-sn-glycerol 3-phosphate [periplasm] + Phosphate [cytosol] | several | - | k141_1125_200 | -
Phosphatidate transport via ABC system (n-C16:1, periplasm) | ATP [cytosol] + H2O [cytosol] + 1,2-dihexadec-9-enoyl-sn-glycerol 3-phosphate [cytosol] -> ADP [cytosol] + H+ [cytosol] + 1,2-dihexadec-9-enoyl-sn-glycerol 3-phosphate [periplasm] + Phosphate [cytosol] | several | - | k141_1125_200 | -
Phosphatidate transport via ABC system (n-C18:0, periplasm) | ATP [cytosol] + H2O [cytosol] + 1,2-dioctadecanoyl-sn-glycerol 3-phosphate [cytosol] -> ADP [cytosol] + H+ [cytosol] + 1,2-dioctadecanoyl-sn-glycerol 3-phosphate [periplasm] + Phosphate [cytosol] | several | - | k141_1125_200 | -